Cardiolipin Biosynthesis CL(i-13:0/i-21:0/i-24:0/a-17:0) (SMP0060155, PW061103)

Organism: Homo sapiens
Category: Disease

Summary
Cardiolipin (CL) is an important component of the inner mitochondrial membrane where it constitutes about 20% of the total lipid composition. It is essential for the optimal function of numerous enzymes that are involved in mitochondrial energy metabolism. (Wikipedia) Cardiolipin biosynthesis occurs mainly in the mitochondria, but there also exists an alternative synthesis route for CDP-diacylglycerol that takes place in the endoplasmic reticulum. This second route may supplement this pathway. All membrane-localized enzymes are coloured dark green in the image. First, dihydroxyacetone phosphate (or glycerone phosphate) from glycolysis is used by the cytosolic enzyme glycerol-3-phosphate dehydrogenase [NAD(+)] to synthesize sn-glycerol 3-phosphate. Second, the mitochondrial outer membrane enzyme glycerol-3-phosphate acyltransferase esterifies an acyl-group to the sn-1 position of sn-glycerol 3-phosphate to form 1-acyl-sn-glycerol 3-phosphate (lysophosphatidic acid or LPA). Third, the enzyme 1-acyl-sn-glycerol-3-phosphate acyltransferase converts LPA into phosphatidic acid (PA or 1,2-diacyl-sn-glycerol 3-phosphate) by esterifying an acyl-group to the sn-2 position of the glycerol backbone. PA is then transferred to the inner mitochondrial membrane to continue cardiolipin synthesis. Fourth, magnesium-dependent phosphatidate cytidylyltransferase catalyzes the conversion of PA into CDP-diacylglycerol. Fifth, CDP-diacylglycerol--glycerol-3-phosphate 3-phosphatidyltransferase synthesizes phosphatidylglycerophosphate (PGP). Sixth, phosphatidylglycerophosphatase and protein-tyrosine phosphatase dephosphorylates PGP to form phosphatidylglycerol (PG). Last, cardiolipin synthase catalyzes the synthesis of cardiolipin by transferring a phosphatidyl group from a second CDP-diacylglycerol to PG. It requires a divalent metal cation cofactor. Newly synthesized cardiolipins undergo remodeling, a process carried out by the enzyme tafazzin. A mutated tafazzin gene disrupts this post-synthetic remodeling and causes Barth syndrome (BTHS), an X-linked human disease (PMID: 16973164). BTHS patients seem to lack acyl specificity and consequently, many potential cardiolipin species can exist (PMID: 16226238).

Reactions
1. NADH + Dihydroxyacetone phosphate + Hydrogen Ion => NAD + Glycerol 3-phosphate; catalysed by Glycerol-3-phosphate dehydrogenase [NAD(+)], cytoplasmic (GPD1)
2. Isotridecanoyl-CoA + Glycerol 3-phosphate => Coenzyme A + LPA(i-13:0/0:0); catalysed by Glycerol-3-phosphate acyltransferase 1, mitochondrial (GPAM)
3. LPA(i-13:0/0:0) + Isoheneicosanoyl-CoA => Coenzyme A + PA(i-13:0/i-21:0); catalysed by 1-acyl-sn-glycerol-3-phosphate acyltransferase epsilon (AGPAT5)
4. Cytidine triphosphate + PA(i-13:0/i-21:0) => CDP-DG(i-13:0/i-21:0) + Pyrophosphate; catalysed by Phosphatidate cytidylyltransferase 2 (CDS2); EC 2.7.7.41
5. CDP-DG(i-13:0/i-21:0) + Glycerol 3-phosphate => Cytidine monophosphate + PGP(i-13:0/i-21:0); catalysed by CDP-diacylglycerol--glycerol-3-phosphate 3-phosphatidyltransferase, mitochondrial (PGS1); EC 2.7.8.5
6. PGP(i-13:0/i-21:0) + Water => PG(i-13:0/i-21:0) + Phosphate; catalysed by Phosphatidylglycerophosphatase and protein-tyrosine phosphatase 1 (PTPMT1)
7. CDP-DG(i-24:0/a-17:0) + PG(i-13:0/i-21:0) => Cytidine monophosphate + CL(i-13:0/i-21:0/i-24:0/a-17:0); catalysed by Cardiolipin synthase (CRLS1)

Linked pathways
Glycolysis via Dihydroxyacetone phosphate

Proteins
Phosphatidate cytidylyltransferase 2 (CDS2, O95674); Cardiolipin synthase (CRLS1, Q9UJA2); CDP-diacylglycerol--glycerol-3-phosphate 3-phosphatidyltransferase, mitochondrial (PGS1, Q32NB8); Glycerol-3-phosphate acyltransferase 1, mitochondrial (GPAM, Q9HCL2); Glycerol-3-phosphate dehydrogenase [NAD(+)], cytoplasmic (GPD1, P21695); Phosphatidylglycerophosphatase and protein-tyrosine phosphatase 1 (PTPMT1, Q8WUK0); 1-acyl-sn-glycerol-3-phosphate acyltransferase epsilon (AGPAT5, Q9NUQ2)

Metabolites
CDP-DG(i-13:0/i-21:0); CDP-DG(i-24:0/a-17:0); CL(i-13:0/i-21:0/i-24:0/a-17:0); Coenzyme A; Cytidine monophosphate; Cytidine triphosphate; Dihydroxyacetone phosphate; Glycerol 3-phosphate; Hydrogen Ion; Isoheneicosanoyl-CoA; Isotridecanoyl-CoA; LPA(i-13:0/0:0); NAD; NADH; PA(i-13:0/i-21:0); PG(i-13:0/i-21:0); PGP(i-13:0/i-21:0); Phosphate; Pyrophosphate; Water

References
PMID 16678169, PMID 21173190, PMID 22409430, PMID 18238778, PMID 16460752, PMID 24549054, PMID 7772607, PMID 14702039, PMID 17974005